Inositol phosphate metabolism in an organism or community that the file does not name
Subsystem of Model_iCZ946 (Fabian11lrg/CobraPy-Model-Photosynthesis), a genome-scale metabolic model of an organism or community that the file does not name. It holds 19 reactions and 9 genes.

- ATP + H+ + 1D-myo-Inositol 3,4,5,6-tetrakisphosphate -> ADP + 1D-myo-Inositol 1,3,4,5,6-pentakisphosphate in the cytoplasm. inositol-tetrakisphosphate 1-kinase (EC 2.7.1.134), encoded by genemark_Scaffold_1014-abinit-gene-0.15.
- H2O + 1D-myo-Inositol 1-phosphate -> myo-Inositol + Phosphate in the cytoplasm. 1D-myo-Inositol 1-phosphate phosphohydrolase (EC 3.1.3.25), encoded by maker_Scaffold_240-augustus-gene-0.238 or maker_Scaffold_117-snap-gene-0.87.
- myo-Inositol + O2 -> D-Glucuronate + H+ + H2O in the cytoplasm. myo-Inositol:oxygen oxidoreductase (EC 1.13.99.1), encoded by augustus_masked_Scaffold_78-abinit-gene-0.10.
- alpha-D-glucose 6 phosphate -> 1D-myo-Inositol 3-phosphate in the cytoplasm. myo-inositol-3-phosphate synthase (g6p-A) (EC 5.5.1.4), encoded by maker_Scaffold_1520-augustus-gene-0.41.
- H2O + 1D-myo-Inositol 3-phosphate -> myo-Inositol + Phosphate in the cytoplasm. 1D-myo-Inositol 3-phosphate phosphohydrolase (EC 3.1.3.25), encoded by maker_Scaffold_240-augustus-gene-0.238 or maker_Scaffold_117-snap-gene-0.87.
- beta-D-glucose 6-phosphate -> 1D-myo-Inositol 3-phosphate in the cytoplasm. myo-inositol-3-phosphate synthase (g6p-B) (EC 5.5.1.4), encoded by maker_Scaffold_1520-augustus-gene-0.41.
- Coenzyme A + Malonate semialdehyde + Nicotinamide adenine dinucleotide -> Acetyl-CoA + CO2 + Nicotinamide adenine dinucleotide - reduced in the mitochondrion. methylmalonate-semialdehyde dehydrogenase (acylating) (EC 1.2.1.27), encoded by genemark_Scaffold_1312-abinit-gene-0.9.
- ATP + 1D-myo-Inositol 1,3,4-trisphosphate -> ADP + H+ + 1D-myo-Inositol 1,3,4,6-tetrakisphosphate in the cytoplasm. ATP:1D-myo-inositol-1,3,4-trisphosphate 6-phosphotransferase (EC 2.7.1.134), encoded by genemark_Scaffold_1014-abinit-gene-0.15.
- ATP + H+ + 1D-myo-Inositol 1,3,4,6-tetrakisphosphate -> ADP + 1D-myo-Inositol 1,3,4,5,6-pentakisphosphate in the cytoplasm. inositol-tetrakisphosphate 5-kinase (EC 2.7.1.140), encoded by genemark_Scaffold_1858-abinit-gene-0.6.
- ATP + H+ + 1D-myo-Inositol 1,4,5,6-tetrakisphosphate -> ADP + 1D-myo-Inositol 1,3,4,5,6-pentakisphosphate in the cytoplasm. ATP:1D-myo-Inositol 1,4,5,6-tetrakisphosphate phosphotransferase (EC 2.7.1.151), encoded by genemark_Scaffold_1858-abinit-gene-0.6.
- ATP + 1D-myo-Inositol 1,4,5-trisphosphate -> ADP + H+ + 1D-myo-Inositol 1,4,5,6-tetrakisphosphate in the cytoplasm. ATP:1D-myo-inositol-1,4,5-trisphosphate 6-phosphotransferase (EC 2.7.1.151), encoded by genemark_Scaffold_1858-abinit-gene-0.6.
- H2O + 1D-myo-Inositol 3,4-bisphosphate -> 1D-myo-Inositol 3-phosphate + Phosphate in the cytoplasm. D-myo-Inositol-3,4-bisphosphate 4-phosphohydrolase (EC 3.1.3.66), no gene assigned.
- H2O + 1D-myo-Inositol 1,3,4,5-tetrakisphosphate -> 1D-myo-Inositol 1,3,4-trisphosphate + Phosphate in the cytoplasm. D-myo-Inositol 1,3,4,5-tetrakisphosphate 5-phosphohydrolase (EC 3.1.3.56), encoded by genemark_Scaffold_1794-abinit-gene-0.2 or maker_Scaffold_2665-augustus-gene-0.24.
- ATP + 1D-myo-Inositol 1,3,4-trisphosphate -> ADP + H+ + 1D-myo-Inositol 1,3,4,5-tetrakisphosphate in the cytoplasm. inositol-tetrakisphosphate 1-kinase (EC 2.7.1.134), encoded by genemark_Scaffold_1014-abinit-gene-0.15.
- H2O + 1D-myo-Inositol 1,3,4,5-tetrakisphosphate -> 1D-myo-Inositol 1,4,5-trisphosphate + Phosphate in the cytoplasm. D-myo-Inositol 1,3,4,5-tetrakisphosphate 3-phosphohydrolase (EC 3.1.3.62), no gene assigned.
- H2O + 1D-myo-Inositol 1,4,5-trisphosphate -> 1D-myo-Inositol 1,4-bisphosphate + Phosphate in the cytoplasm. D-myo-Inositol-1,4,5-trisphosphate 5-phosphohydrolase (EC 3.1.3.56), no gene assigned.
- H2O + 1D-myo-Inositol 1,4-bisphosphate -> 1D-myo-Inositol 4-phosphate + Phosphate in the cytoplasm. D-myo-Inositol-1,4-bisphosphate 1-phosphohydrolase (EC 3.1.3.57), encoded by maker_Scaffold_240-augustus-gene-0.238.
- H2O + 1D-myo-Inositol 4-phosphate -> myo-Inositol + Phosphate in the cytoplasm. 1D-myo-Inositol 4-phosphate phosphohydrolase (EC 3.1.3.25), encoded by maker_Scaffold_240-augustus-gene-0.238 or maker_Scaffold_117-snap-gene-0.87.
- H2O + 1D-myo-Inositol 1,3,4-trisphosphate -> 1D-myo-Inositol 3,4-bisphosphate + Phosphate in the cytoplasm. D-myo-Inositol 1,3,4-trisphosphate 1-phosphohydrolase (EC 3.1.3.57), encoded by maker_Scaffold_240-augustus-gene-0.238.

Genes: genemark_Scaffold_1014-abinit-gene-0.15, genemark_Scaffold_1858-abinit-gene-0.6, genemark_Scaffold_1794-abinit-gene-0.2, maker_Scaffold_2665-augustus-gene-0.24, maker_Scaffold_240-augustus-gene-0.238, maker_Scaffold_117-snap-gene-0.87, maker_Scaffold_1520-augustus-gene-0.41, augustus_masked_Scaffold_78-abinit-gene-0.10, genemark_Scaffold_1312-abinit-gene-0.9